# Caprolactam degradation - Pseudomonas sp. W03
KEGG pathway pswo00930
Organism: Pseudomonas sp. W03 (Prokaryotes > Bacteria > other Gammaproteobacteria > Pseudomonas)
Derived from the reference map by orthology, which does not show that the pathway is active here.
Class: Metabolism > Xenobiotics biodegradation and metabolism

## Reactions
* 5-Carboxy-2-pentenoyl-CoA => (3S)-3-Hydroxyadipyl-CoA. 5-Carboxy-2-pentenoyl-CoA + H2O <=> (3S)-3-Hydroxyadipyl-CoA (R06942, EC 4.2.1.17). Catalysed by enoyl-CoA hydratase: paaF (SD196_15190); 3-hydroxyacyl-CoA dehydrogenase / enoyl-CoA hydratase / 3-hydroxybutyryl-CoA epimerase: SD196_10570; 3-hydroxyacyl-CoA dehydrogenase / enoyl-CoA hydratase / 3-hydroxybutyryl-CoA epimerase / enoyl-CoA isomerase: fadB (SD196_18795).
* (3S)-3-Hydroxyadipyl-CoA => 3-Oxoadipyl-CoA. (3S)-3-Hydroxyadipyl-CoA + NAD+ <=> 3-Oxoadipyl-CoA + NADH + H+ (R06941, EC 1.1.1.35). Catalysed by 3-hydroxyacyl-CoA dehydrogenase / enoyl-CoA hydratase / 3-hydroxybutyryl-CoA epimerase: SD196_10570; 3-hydroxyacyl-CoA dehydrogenase / enoyl-CoA hydratase / 3-hydroxybutyryl-CoA epimerase / enoyl-CoA isomerase: fadB.
* Cyclohexane => Cyclohexanol. Cyclohexane + Oxygen + NADH + H+ <=> Cyclohexanol + NAD+ + H2O (R06945, EC 1.14.15.3). Catalysed by alkane 1-monooxygenase: SD196_17845.
